One subsystem of SRR22360833_bin.13 (ParkinsonLab/Chicken_microbiome), a genome-scale metabolic model of an organism or community that the file does not name: 8 reactions and 2 genes.

reaction | equation | compartment | EC | gene rule | PMID
4-hydroxybenzaldehyde:NAD+ oxidoreductase | H2O + NAD + p-Hydroxybenzaldehyde <=> 2 H+ + NADH + 4-Hydroxybenzoate | cytosol | 1.2.1.28 | k141_169840_1992_3266 | -
Benzaldehyde:NAD+ oxidoreductase | H2O + NAD + Benzaldehyde <=> 2 H+ + NADH + Benzoate | cytosol | 1.2.1.28 | k141_169840_1992_3266 | -
Phenylethylalcohol:NAD+ oxidoreductase | NAD + 2-phenylethanol <=> H+ + NADH + alpha-Tolualdehyde | cytosol | 1.1.1.1 | k141_102808_3246_5852 | -
4-Hydroxyphenylethanol:NAD+ oxidoreductase | NAD + Tyrosol <=> H+ + NADH + 4-Hydroxyphenylacetaldehyde | cytosol | 1.1.1.1 | k141_102808_3246_5852 | -
p-Methylbenzaldehyde:NADP+ oxidoreductase | H2O + NADP + p-Tolualdehyde <=> 2 H+ + NADPH + Toluate | cytosol | 1.2.1.7 | k141_169840_1992_3266 | -
rxn03934 | H2O + NADP + o-Tolualdehyde <=> 2 H+ + NADPH + o-Toluate | cytosol | 1.2.1.7 | k141_169840_1992_3266 | -
rxn03935 | H2O + NADP + m-Tolualdehyde <=> 2 H+ + NADPH + m-toluate | cytosol | 1.2.1.7 | k141_169840_1992_3266 | -
3-hydroxybenzaldehyde:NAD+ oxidoreductase | H2O + NAD + 3-Hydroxybenzaldehyde <=> 2 H+ + NADH + 3-Hydroxybenzoate | cytosol | 1.2.1.28 | k141_169840_1992_3266 | -

Genes: k141_169840_1992_3266, k141_102808_3246_5852

Subsystem: toluene degradation to benzoate